AGORA2 Acinetobacter calcoaceticus DSM 30006 CIP 81 8: Exchange/demand reaction
Organism: Acinetobacter calcoaceticus DSM 30006 CIP 81 8
145 reactions and 105 genes.

- ATP + Water => ADP + proton + hydrogenphosphate in the cytosol. Demand for ATP, Cytosolic, no gene assigned.
- => DNA replication in the cytosol. DNA replication, encoded by F936_RS15385 and F936_RS03460 and F936_RS05410 and (F936_RS08070 or F936_RS02180) and (F936_RS11755 or F936_RS09805) and F936_RS15190 and unknown gene and F936_RS03825 and F936_RS15395 and F936_RS01825 and F936_RS04925 and F936_RS15330 and F936_RS01445 and F936_RS04940 and unknown genes and F936_RS11235 and F936_RS04635 and unknown gene and F936_RS04930 and F936_RS15325 and F936_RS02970 and unknown gene.
- => Protein biosynthesis in the cytosol. Protein biosynthesis, encoded by F936_RS17465 and (F936_RS06200 or F936_RS03720) and F936_RS00300 and F936_RS07425 and F936_RS00240 and F936_RS00295 and F936_RS02330 and F936_RS00315 and F936_RS03410 and F936_RS00325 and F936_RS00320 and F936_RS00290 and F936_RS11045 and F936_RS00330 and F936_RS00275 and F936_RS00280 and F936_RS04920 and F936_RS00210 and F936_RS00260 and unknown genes and F936_RS02710 and F936_RS00755 and F936_RS00525 and F936_RS15490 and F936_RS18300 and F936_RS02685 and F936_RS04990 and F936_RS13610 and F936_RS04245 and F936_RS15095 and F936_RS17735 and F936_RS04250 and F936_RS00740 and F936_RS00250 and F936_RS00255 and F936_RS16560 and F936_RS00310 and F936_RS17290 and F936_RS00265 and F936_RS00245 and F936_RS06515 and F936_RS06940 and F936_RS00520 and F936_RS00285 and F936_RS00270 and F936_RS00980 and F936_RS00230 and F936_RS15305 and F936_RS07420 and F936_RS17730 and F936_RS13175 and F936_RS17460 and F936_RS00215 and F936_RS17525 and F936_RS17725 and F936_RS00220 and F936_RS03415 and F936_RS17185 and F936_RS00235 and F936_RS02450 and F936_RS02445 and F936_RS00305 and F936_RS07430 and F936_RS02735 and F936_RS02680 and F936_RS00205 and F936_RS02705 and F936_RS02645 and F936_RS03865 and F936_RS03140 and F936_RS17445 and F936_RS02960 and F936_RS14345 and F936_RS04240 and F936_RS00195 and F936_RS15090.
- => RNA transcription in the cytosol. RNA transcription, encoded by unknown gene and F936_RS03985 and unknown gene and F936_RS06435 and F936_RS17375 and F936_RS00200 and F936_RS04235 and F936_RS04915 and unknown gene and F936_RS04230 and F936_RS05740 and unknown gene and F936_RS00745.
Boundary reactions, cytosol, leaves the system: 4-Hydroxy-benzyl alcohol; 5-deoxyribose; 5-Methylthio-D-ribose.
Boundary reactions, extracellular space, both ways: meso-2,6-Diaminoheptanedioate; 4-Aminobutanoate; 4-hydroxyphenylacetate; 7-Aminoclonazepam; Malonate; L-cysteate(1-); Acetate; Acetoacetate; N-acetyl-D-glucosamine; Adenine; Adenosylcobalamin; 2-Oxoglutarate; D-alanine; L-alanine; L-alanyl-L-aspartate; L-alanyl-L-glutamine; L-alanyl-L-glutamate; L-alanylglycine; L-alanyl-L-histidine; L-alanyl-L-leucine; L-alanyl-L-threonine; Allantoin; 7-Amino Nitrozepam; Arbutin; L-arginine; L-aspartate; (R)-3-hydroxybutyrate; Butyrate; butanesulfonate; calcium(2+); Cob(I)alamin; Cob(II)alamin; Cadmium; L-cysteinylglycine; Chloramphenicol; Choline; Citrate; Chloride; Carbon dioxide; Co2+; cytosine; Cu2+; Clonazepam; 2,3-dihydroxicinnamic acid; 3-(2,3-Dihydroxyphenyl)propanoate; ethanesulfonate; Fe2+; Fe3+; D-Fructose; Fumarate; D-Galactonate; galactitol; D-Glucosamine; glycolaldehyde; D-glucose; L-glutamate; Glycine; Glycyl-L-asparagine; Glycyl-L-aspartate; glycine betaine; Gly-Cys; Glycyl-L-glutamine; Glycyl-L-glutamate; Glycylleucine; Glycyl-L-methionine; Glycylphenylalanine; Glycylproline; Glycyl-L-tyrosine; proton; Water; Hexadecanoate (n-C16:0); hexanesulfonate; Hg2+; L-histidine; Hypoxanthine; L-isoleucine; Isethionic acid; potassium; D-lactate; L-lactate; L-leucine; L-lysine; L-malate; Maltose; D-Mannose; D-Methionine; L-methionine; L-methionyl-L-alanine; L-methionine-R-sulfoxide; L-Methionine Sulfoxide; magnesium; Mn2+; D-Mannitol; 3-(n-Morpholino)Propanesulfonic Acid; Menaquinone 7; methanesulfonate; Sodium; Nitrosochloramphenicol; Ammonium; Nitrite; Nitrate; Nitrazepam, Benzalin, Neozepam; O2; octadecanoate (n-C18:0); Ornithine; oxalate(2-); phenylacetate; Lead; L-phenylalanine; Protoheme; keto-phenylpyruvate; hydrogenphosphate; Diphosphate; L-proline; Putrescine; Salicin; D-glucitol; D-serine; L-serine; sulfate; Spermidine; Succinate; Sucrose; sulfoacetate; Taurine; Thiamin; Trehalose; L-tryptophan; thiosulfate(2-); tetradecanoate (n-C14:0); L-tyrosine; uracil; Urea; L-valine; Xanthine; Zinc.
Boundary reactions, cytosol, both ways: Produced biomass; Peptidoglycan polymer (n-1 subunits).